Listeria_monocytogenes_SLCC_2378 (opencobra/cobratoolbox): Fatty acid oxidation
Organism: Listeria monocytogenes
19 reactions and 5 genes.

1. acetyl-CoA C-acyltransferase (butanoyl-CoA) (r) (ACACT2r), EC 2.3.1.16, 2.3.1.9
   Acetyl-CoA + Butanoyl-CoA <=> Coenzyme A + 3-Oxohexanoyl-CoA  (cytosol)
   Genes: 879088.6.peg.1435 or 879088.6.peg.1435

2. acetyl-CoA C-acyltransferase (hexanoyl-CoA) (r) (ACACT3r), EC 2.3.1.9
   Acetyl-CoA + Hexanoyl-CoA (n-C6:0CoA) <=> Coenzyme A + 3-Oxooctanoyl-CoA  (cytosol)
   Genes: 879088.6.peg.1435

3. acetyl-CoA C-acyltransferase (octanoyl-CoA) (r) (ACACT4r), EC 2.3.1.16, 2.3.1.9
   Acetyl-CoA + Octanoyl-CoA (n-C8:0CoA) <=> Coenzyme A + 3-Oxodecanoyl-CoA  (cytosol)
   Genes: 879088.6.peg.1435

4. acetyl-CoA C-acyltransferase (decanoyl-CoA) (r) (ACACT5r), EC 2.3.1.9
   Acetyl-CoA + Decanoyl-CoA (n-C10:0CoA) <=> Coenzyme A + 3-Oxododecanoyl-CoA  (cytosol)
   Genes: 879088.6.peg.1435

5. acetyl-CoA C-acyltransferase (dodecanoyl-CoA) (r) (ACACT6r), EC 2.3.1.16, 2.3.1.9
   Acetyl-CoA + Dodecanoyl-CoA (n-C12:0CoA) <=> Coenzyme A + 3-Oxotetradecanoyl-CoA  (cytosol)
   Genes: 879088.6.peg.1435

6. Acetyl-CoA ACP transacylase (ACOATA), EC 2.3.1.-, 2.3.1.179, 2.3.1.180
   acyl carrier protein + Acetyl-CoA <=> Coenzyme A + Acetyl-ACP  (cytosol)
   Genes: 879088.6.peg.2236 and 879088.6.peg.2235

7. fatty-acid--CoA ligase (tetradecanoate) (FACOAL140)
   Coenzyme A + ATP + tetradecanoate (n-C14:0) <=> AMP + Diphosphate + Tetradecanoyl-CoA (n-C14:0CoA)  (cytosol)
   Genes: 879088.6.peg.376

8. acetyl-CoA C-acyltransferase (tetradecanoyl-CoA) (r) (ACACT7r), EC 2.3.1.155, 2.3.1.16, 2.3.1.9
   Acetyl-CoA + Tetradecanoyl-CoA (n-C14:0CoA) <=> Coenzyme A + 3-oxopalmitoyl-CoA(4-)  (cytosol)
   Genes: 879088.6.peg.1435

9. fatty-acid--CoA ligase (hexadecanoate) (FACOAL160), EC 6.2.1.3
   Coenzyme A + ATP + Hexadecanoate (n-C16:0) <=> AMP + Diphosphate + Palmitoyl-CoA (n-C16:0CoA)  (cytosol)
   Genes: 879088.6.peg.376

10. fatty-acid--CoA ligase (hexadecenoate) (FACOAL161)
   Coenzyme A + ATP + Hexadecenoate (n-C16:1) <=> AMP + Diphosphate + Hexadecenoyl-CoA (n-C16:1CoA)  (cytosol)
   Genes: 879088.6.peg.376

11. fatty-acid--CoA ligase (octadecanoate) (FACOAL180), EC 6.2.1.3
   Coenzyme A + ATP + octadecanoate (n-C18:0) <=> AMP + Diphosphate + Stearoyl-CoA (n-C18:0CoA)  (cytosol)
   Genes: 879088.6.peg.376

12. fatty-acid--CoA ligase (octadecenoate) (FACOAL181)
   Coenzyme A + ATP + octadecenoate (n-C18:1) <=> AMP + Diphosphate + Octadecenoyl-CoA (n-C18:1CoA)  (cytosol)
   Genes: 879088.6.peg.376

13. fatty-acid--CoA ligase (ANTEISO15) (FACOALAI15)
   Coenzyme A + ATP + Fatty acid (Anteiso-C15:0) <=> AMP + Diphosphate + fa4coa,Anteiso-C15:0 CoA Anteisopentadecanoyl-CoA  (cytosol)
   Genes: 879088.6.peg.376

14. fatty-acid--CoA ligase (ANTEISO17) (FACOALAI17)
   Coenzyme A + ATP + Fatty acid (Anteiso-C17:0) <=> AMP + Diphosphate + fa12coa,Anteiso-C17:0 CoA Anteisoheptadecanoyl-CoA  (cytosol)
   Genes: 879088.6.peg.376

15. fatty-acid--CoA ligase (ISO14) (FACOALI14)
   Coenzyme A + ATP + Fatty acid (Iso-C14:0) <=> AMP + Diphosphate + fa1coa,Iso-C14:0 CoA Isotetradecanoyl-CoA  (cytosol)
   Genes: 879088.6.peg.376

16. fatty-acid--CoA ligase (ISO15) (FACOALI15)
   Coenzyme A + ATP + Fatty acid (Iso-C15:0) <=> AMP + Diphosphate + fa3coa,Iso-C15:0 CoA Isopentadecanoyl-CoA  (cytosol)
   Genes: 879088.6.peg.376

17. fatty-acid--CoA ligase (ISO16) (FACOALI16)
   Coenzyme A + ATP + Fatty acid (iso-C16:0) <=> AMP + Diphosphate + fa6coa,Iso-C16:0 CoA Isohexadecanoyl-CoA  (cytosol)
   Genes: 879088.6.peg.376

18. fatty-acid--CoA ligase (ISO17) (FACOALI17)
   Coenzyme A + ATP + Fatty acid (Iso-C17:0) <=> AMP + Diphosphate + fa11coa, Iso-C17:0 CoA Isoheptadecanoyl-CoA  (cytosol)
   Genes: 879088.6.peg.376

19. Malonyl-CoA-ACP transacylase (MCOATA), EC 2.3.1.-, 2.3.1.0, 2.3.1.39
   acyl carrier protein + Malonyl-CoA <=> Coenzyme A + Malonyl-[acyl-carrier protein]  (cytosol)
   Genes: 879088.6.peg.1833

Genes: 879088.6.peg.1435, 879088.6.peg.2236, 879088.6.peg.2235, 879088.6.peg.376, 879088.6.peg.1833